Glycerophospholipid metabolism - Cycloclasticus sp. PY97N
KEGG pathway cyy00564
Organism: Cycloclasticus sp. PY97N (Prokaryotes > Bacteria > other Gammaproteobacteria > Cycloclasticus)
The steps and any description are KEGG's general ones. This genome's genes are matched to them by orthology.
Only part of this genome's gene assignments is listed here.
Class: Metabolism > Lipid metabolism

## Phosphatidylethanolamine (PE) biosynthesis, PA => PS => PE (module M00093, complete in this genome)
1) Phosphatidate => CDP-diacylglycerol. CTP + Phosphatidate <=> Diphosphate + CDP-diacylglycerol (R01799, EC 2.7.7.41). Catalysed by phosphatidate cytidylyltransferase: CPC19_07630.
2) CDP-diacylglycerol => Phosphatidylserine. CDP-diacylglycerol + L-Serine <=> CMP + Phosphatidylserine (R01800, EC 2.7.8.8). Catalysed by CDP-diacylglycerol---serine O-phosphatidyltransferase: pssA (CPC19_00430).
3) Phosphatidylserine => Phosphatidylethanolamine. Phosphatidylserine <=> Phosphatidylethanolamine + CO2 (R02055, EC 4.1.1.65). Catalysed by phosphatidylserine decarboxylase: psd (CPC19_01870), psd (CPC19_05285).

## Further reactions
- 1,2-Diacyl-sn-glycerol => Phosphatidate. ATP + 1,2-Diacyl-sn-glycerol <=> ADP + Phosphatidate (R02240, EC 2.7.1.107). Catalysed by diacylglycerol kinase (ATP): CPC19_02435.
- sn-Glycero-3-phosphocholine => sn-Glycerol 3-phosphate + Choline. sn-Glycero-3-phosphocholine + H2O <=> Choline + sn-Glycerol 3-phosphate (R01030, EC 3.1.4.46). Catalysed by glycerophosphoryl diester phosphodiesterase: CPC19_06080.
- sn-Glycerol 3-phosphate <=> Glycerone phosphate. sn-Glycerol 3-phosphate + NAD+ <=> Glycerone phosphate + NADH + H+ (R00842, EC 1.1.1.94). Catalysed by glycerol-3-phosphate dehydrogenase (NAD(P)+): CPC19_01365.
- sn-Glycerol 3-phosphate <=> Glycerone phosphate. sn-Glycerol 3-phosphate + NADP+ <=> Glycerone phosphate + NADPH + H+ (R00844, EC 1.1.1.94). Catalysed by glycerol-3-phosphate dehydrogenase (NAD(P)+): CPC19_01365.
- sn-Glycero-3-phosphoethanolamine => Ethanolamine + sn-Glycerol 3-phosphate. sn-Glycero-3-phosphoethanolamine + H2O <=> Ethanolamine + sn-Glycerol 3-phosphate (R01470, EC 3.1.4.46). Catalysed by glycerophosphoryl diester phosphodiesterase: CPC19_06080.
- CDP-diacylglycerol => Phosphatidylglycerophosphate. CDP-diacylglycerol + sn-Glycerol 3-phosphate <=> CMP + Phosphatidylglycerophosphate (R01801, EC 2.7.8.5). Catalysed by CDP-diacylglycerol---glycerol-3-phosphate 3-phosphatidyltransferase: pgsA (CPC19_04990).
- Phosphatidylglycerol => Cardiolipin. 2 Phosphatidylglycerol <=> Cardiolipin + Glycerol (R07390, EC 2.7.8.-). Catalysed by cardiolipin synthase A/B: cls (CPC19_07785).

## Modules complete in this genome
- Phosphatidylethanolamine (PE) biosynthesis, PA => PS => PE (M00093)
